Reactions with no subsystem in Thermincola potens (strain JR) (part 4 of 4)
Subsystem of Path2Models BMID000000141708, a genome-scale metabolic model of Thermincola potens (strain JR). It holds 529 reactions and 382 genes.

404. MNXR61806_i, EC 3.4.24.32, 3.5.1.28
   H2O + peptidoglycan <-> N-acetylmuramate + a peptide  (intracellular)
   Genes: MetaCyc_GHIM_360_MONOMER or MetaCyc_GHIM_2633_MONOMER

405. MNXR61786_i, EC 3.4.21.89
   H2O + a peptide with a leader sequence <-> a leader sequence + a peptide  (intracellular)
   Genes: MetaCyc_GHIM_2086_MONOMER

406. citrate hydroxymutase, EC 4.2.1.3
   isocitrate(3-) <-> citrate  (intracellular)
   Genes: TherJR_2355

407. 3-isopropylmalate dehydratase, EC 4.2.1.33
   (2S)-2-isopropylmalate(2-) <-> (2R,3S)-3-isopropylmalate(2-)  (intracellular)
   Genes: TherJR_0364 or TherJR_0365 or MetaCyc_GHIM_389_MONOMER or MetaCyc_GHIM_390_MONOMER

408. MNXR62269_i, EC 2.7.8.-
   UDP-N-acetylmuramoyl-L-alanyl-D-glutamyl-6-carboxy-L-lysyl-D-alanyl-D-alanine + trans,octacis-decaprenyl phosphate <-> N-acetylmuramoyl-pentapeptide-diphospho-decaprenol + UMP(2-)  (intracellular)
   Genes: MetaCyc_GHIM_2211_MONOMER

409. MNXR62270_i, EC 2.4.1.227
   H(+) + N-acetylglucosamine--N-acetylmuramyl-(pentapeptide) pyrophosphoryl-decaprenol + UDP <-> N-acetylmuramoyl-pentapeptide-diphospho-decaprenol + UDP-N-acetyl-alpha-D-glucosamine(2-)  (intracellular)
   Genes: MetaCyc_GHIM_2208_MONOMER

410. UDP-N-acetyl-D-glucosamine:undecaprenyl-phosphate N-acetyl-D-glucosamine phosphotransferase, EC 2.7.8.33
   UDP-N-acetyl-alpha-D-glucosamine(2-) + ditrans,octacis-undecaprenyl phosphate <-> N-acetyl-D-glucosaminyldiphospho-ditrans,octacis-undecaprenol + UMP(2-)  (intracellular)
   Genes: MetaCyc_GHIM_2885_MONOMER

411. RXN-14025
   UMP(2-) + H2O <-> uridine + phosphate  (intracellular)
   Genes: MetaCyc_GHIM_1972_MONOMER

412. MNXR61617_i, EC 2.7.8.6
   UMP(2-) + α-D-galactosyl-diphosphoundecaprenol <-> ditrans,octacis-undecaprenyl phosphate + UDP-alpha-D-galactose  (intracellular)
   Genes: MetaCyc_GHIM_2904_MONOMER

413. MNXR63857_i, EC 2.4.2.43
   2 4-amino-4-deoxy-alpha-L-arabinopyranosyl ditrans,octacis-undecaprenyl phosphate + Kdo2-lipid A(6-) <-> (beta-L-Ara4N)2-(KDO)2-lipid A(2-) + 2 ditrans,octacis-undecaprenyl phosphate  (intracellular)
   Genes: MetaCyc_GHIM_2898_MONOMER

414. MNXR64195_i, EC 2.7.8.-
   a prenyl-P-P-GlcNAc-ManNAc-P-Gro-(P-Gro)m-(Glc)n + peptidoglycan <-> a peptidoglycan-P-GlcNAc-ManNAc-P-Gro-(P-Gro)m(Glc)n + ditrans,octacis-undecaprenyl phosphate  (intracellular)

415. MNXR37391_i, EC 2.7.8.13
   ditrans,octacis-undecaprenyl phosphate + UDP-N-acetylmuramoyl-L-alanyl-γ-D-glutamyl-L-lysyl-D-alanine <-> N-acetylmuramoyl-L-alanyl-γ-D-glutamyl-L-lysyl- D-alanyl-diphosphoundecaprenol + UMP(2-)  (intracellular)
   Genes: MetaCyc_GHIM_2211_MONOMER

416. MNXR62354_i, EC 2.4.1.227
   H(+) + N-acetylmuramoyl-L-alanyl-D-glutamyl-L-lysyl-D-alanine-diphosphoundecaprenyl-N-acetylglucosamine + UDP <-> N-acetylmuramoyl-L-alanyl-γ-D-glutamyl-L-lysyl- D-alanyl-diphosphoundecaprenol + UDP-N-acetyl-alpha-D-glucosamine(2-)  (intracellular)

417. MNXR36198_i, EC 2.7.8.13
   UDP-N-acetylmuramoyl-L-alanyl-gamma-D-glutamyl-L-lysyl-D-alanyl-D-alanine(3-) + ditrans,octacis-undecaprenyl phosphate <-> undecaprenyldiphosphonato-N-acetylmuramoyl-L-alanyl-D-gamma-glutamyl-L-lysyl-D-alanyl-D-alanine + UMP(2-)  (intracellular)
   Genes: MetaCyc_GHIM_2211_MONOMER

418. UDP-N-acetyl-D-mannosamine:N-acetyl-beta-D-glucosaminyldiphosphoundecaprenol beta-1,4-N-acetylmannosaminyltransferase, EC 2.4.1.187
   H(+) + UDP + N-acetyl-beta-D-mannosaminyl-(1->4)-N-acetyl-D-glucosaminyl undecaprenyl diphosphate <-> N-acetyl-D-glucosaminyldiphospho-ditrans,octacis-undecaprenol + UDP-N-acetyl-alpha-D-mannosamine  (intracellular)
   Genes: MetaCyc_GHIM_2891_MONOMER

419. RXN-14026
   CMP + H2O <-> cytidine + phosphate  (intracellular)
   Genes: MetaCyc_GHIM_1972_MONOMER

420. MNXR20822_i, EC 2.3.1.-
   a (R)-3-hydroxycerotoyl-[acp] <-> a trans-hexacos-2-enoyl-[acp] + H2O  (intracellular)

421. MNXR2316_i, EC 6.3.3.2
   (6R)-5,10-methenyltetrahydrofolate + ADP + phosphate <-> (6S)-5-formyltetrahydrofolate(2-) + ATP  (intracellular)
   Genes: MetaCyc_GHIM_763_MONOMER

422. MNXR37313_i
   beta-D-glucose 1-phosphate(2-) <-> alpha-D-glucose 1-phosphate(2-)  (intracellular)

423. MNXR37629_i, EC 2.4.1.1
   a long-linear glucan + phosphate <-> a long-linear glucan + alpha-D-glucose 1-phosphate(2-)  (intracellular)
   Genes: MetaCyc_GHIM_933_MONOMER or MetaCyc_GHIM_1149_MONOMER

424. MNXR37145_i, EC 2.4.1.1
   alpha-maltotetraose + alpha-D-glucose 1-phosphate(2-) <-> glycogen + phosphate  (intracellular)
   Genes: MetaCyc_GHIM_933_MONOMER or MetaCyc_GHIM_1149_MONOMER

425. MNXR61973_i, EC 2.4.1.1
   limit dextrin + alpha-D-glucose 1-phosphate(2-) <-> glycogen + phosphate  (intracellular)
   Genes: MetaCyc_GHIM_933_MONOMER or MetaCyc_GHIM_1149_MONOMER

426. 1,4-alpha-D-Glucan:orthophosphate alpha-D-glucosyltransferase, EC 2.4.1.1
   linear maltodextrin + phosphate <-> linear maltodextrin + alpha-D-glucose 1-phosphate(2-)  (intracellular)
   Genes: MetaCyc_GHIM_933_MONOMER or MetaCyc_GHIM_1149_MONOMER

427. MNXR37839_i, EC 2.4.1.1
   alpha-D-glucose 1-phosphate(2-) <-> a debranched limit dextrin + phosphate  (intracellular)
   Genes: MetaCyc_GHIM_933_MONOMER or MetaCyc_GHIM_1149_MONOMER

428. MNXR19762_i, EC 3.2.1.33
   beta-D-glucose + a debranched limit dextrin <-> a limit dextrin with short branches + H2O  (intracellular)

429. MNXR63669_i, EC 2.4.1.25
   limit dextrin <-> a limit dextrin with short branches  (intracellular)

430. MNXR63884_i, EC 3.2.1.33
   H2O + limit dextrin <-> alpha-maltotetraose + a debranched limit dextrin  (intracellular)

431. MNXR39737_i, EC 2.4.1.1
   alpha-maltotriose + alpha-D-glucose 1-phosphate(2-) <-> alpha-maltotetraose + phosphate  (intracellular)
   Genes: MetaCyc_GHIM_933_MONOMER or MetaCyc_GHIM_1149_MONOMER

432. MNXR39730_i, EC 2.4.1.25
   beta-D-glucose + alpha-maltotetraose <-> alpha-maltotriose + beta-maltose  (intracellular)

433. MNXR39720_i, EC 3.2.1.20
   H2O + alpha-maltotriose <-> beta-maltose + alpha-D-glucose  (intracellular)

434. MNXR61972_i, EC 2.4.1.21
   ADP + alpha-D-glucose <-> ADP-D-glucose + alpha-D-glucose  (intracellular)
   Genes: MetaCyc_GHIM_2420_MONOMER or MetaCyc_GHIM_2415_MONOMER

435. MNXR63885_i, EC 2.4.1.1
   phosphate + alpha-D-glucose <-> alpha-D-glucose 1-phosphate(2-) + alpha-D-glucose  (intracellular)
   Genes: MetaCyc_GHIM_933_MONOMER or MetaCyc_GHIM_1149_MONOMER

436. MNXR14470_i, EC 3.2.1.-, 3.2.1.20, 3.2.1.3
   H2O + nigerose <-> 2 alpha-D-glucose  (intracellular)
   Genes: MetaCyc_GHIM_1430_MONOMER

437. MNXR37560_i, EC 2.4.1.1
   a linear malto-oligosaccharide + phosphate <-> a linear malto-oligosaccharide + alpha-D-glucose 1-phosphate(2-)  (intracellular)
   Genes: MetaCyc_GHIM_933_MONOMER or MetaCyc_GHIM_1149_MONOMER

438. MNXR8754_i, EC 5.1.3.3, 5.1.3.-
   beta-D-galactose <-> alpha-D-galactose  (intracellular)

439. MNXR20373_i, EC 2.7.1.6
   H(+) + alpha-D-galactose 1-phosphate(2-) + ADP <-> ATP + alpha-D-galactose  (intracellular)

440. MNXR19875_i, EC 3.4.21.116
   a SpoIVB peptidase Precursor <-> a SpoIVB peptidase  (intracellular)
   Genes: MetaCyc_GHIM_1731_MONOMER

441. MNXR23050_i, EC 2.1.1.90
   a [methyl-Co(III) methanol-specific corrinoid protein] + H2O <-> a [Co(I) methanol-specific corrinoid protein] + methanol  (intracellular)
   Genes: MetaCyc_GHIM_1015_MONOMER

442. MNXR19364_i, EC 2.1.1.90
   H(+) + 5-hydroxybenzimidazolylcob(I)amide + methanol <-> Co-methyl-Co-5-hydroxybenzimidazolylcob(I)amide + H2O  (intracellular)
   Genes: MetaCyc_GHIM_1015_MONOMER

443. MNXR62083_i, EC 2.4.2.2
   H(+) + pyrimidine nucleoside + phosphate <-> alpha-D-ribose 1-phosphate(2-) + pyrimidine nucleobase  (intracellular)
   Genes: MetaCyc_GHIM_1704_MONOMER

444. MNXR37237_i, EC 2.4.2.1
   purine ribonucleoside + phosphate <-> alpha-D-ribose 1-phosphate(2-) + purine nucleobase  (intracellular)
   Genes: MetaCyc_GHIM_1705_MONOMER

445. RXN-14029
   a purine 2'-deoxyribonucleoside: + phosphate <-> purine nucleobase + 2-deoxy-alpha-D-ribose 1-phosphate(2-)  (intracellular)
   Genes: MetaCyc_GHIM_1705_MONOMER

446. MNXR37677_i, EC 2.4.2.1
   purine ribonucleoside + arsenate(2-) <-> ribose-1-arsenate + purine nucleobase  (intracellular)
   Genes: MetaCyc_GHIM_1705_MONOMER

447. MNXR48354_i, EC 5.4.99.12
   a tRNA pseudouridine38-40 <-> a tRNA uridine38-40  (intracellular)
   Genes: MetaCyc_GHIM_1421_MONOMER or MetaCyc_GHIM_1878_MONOMER or MetaCyc_GHIM_355_MONOMER

448. MNXR22554_i, EC 3.5.3.1
   H(+) + urea + L-canaline <-> L-canavanine + H2O  (intracellular)
   Genes: MetaCyc_GHIM_628_MONOMER

449. MNXR11325_i, EC 2.7.8.26
   H(+) + GMP(3-) + adenosylcobalamin 5'-phosphate <-> adenosylcobinamide-GDP + alpha-ribazole 5'-phosphate(2-)  (intracellular)
   Genes: MetaCyc_GHIM_553_MONOMER or MetaCyc_GHIM_574_MONOMER

450. RXN-14006
   S-methyl-5-thio-D-ribulose 1-phosphate(2-) <-> 1-methylthio-xylulose 5-phosphate: C6H11O7PS  (intracellular)

451. MNXR24544_i, EC 2.3.1.-
   a (R)-3-hydroxylignoceroyl-[acp] <-> a trans-tetracos-2-enoyl-[acp] + H2O  (intracellular)

452. MNXR24494_i, EC 2.3.1.-
   a (R)-3-hydroxyarachidoyl-[acp] <-> a trans-eicos-2-enoyl-[acp] + H2O  (intracellular)

453. MNXR19906_i, EC 3.4.21.88
   cleaved repressor LexA <-> repressor LexA  (intracellular)
   Genes: MetaCyc_GHIM_1542_MONOMER

454. MNXR19579_i, EC 2.7.13.3
   H(+) + a protein N-phospho-L-histidine + ADP <-> ATP + a [protein]-L-histidine  (intracellular)
   Genes: MetaCyc_GHIM_639_MONOMER or MetaCyc_GHIM_2882_MONOMER

455. MNXR20567_i, EC 2.7.1.59
   H(+) + N-acetyl-D-glucosamine 6-phosphate + ADP <-> N-acetyl-beta-D-glucosamine + ATP  (intracellular)
   Genes: MetaCyc_GHIM_2784_MONOMER

456. MNXR62226_i, EC 4.1.2.25
   glycolaldehyde + 2-amino-6-(hydroxymethyl)-7,8-dihydropteridin-4-ol <-> 7,8-dihydromonapterin  (intracellular)
   Genes: MetaCyc_GHIM_225_MONOMER

457. MNXR61591_i, EC 2.4.1.83
   H(+) + a dolichyl phosphate + GDP-alpha-D-mannose <-> GDP(2-) + a dolichyl β-D-mannosyl phosphate  (intracellular)
   Genes: MetaCyc_GHIM_1452_MONOMER

458. MNXR63988_i, EC 1.17.4.-
   H2O + dGDP + an oxidized NrdH glutaredoxin-like protein <-> GDP(2-) + a reduced NrdH glutaredoxin-like protein  (intracellular)

459. MNXR63987_i, EC 1.17.4.-
   H2O + dADP + an oxidized NrdH glutaredoxin-like protein <-> ADP + a reduced NrdH glutaredoxin-like protein  (intracellular)

460. MNXR62119_i, EC 1.17.4.-
   CDP + an oxidized NrdH glutaredoxin-like protein <-> H2O + dCDP + a reduced NrdH glutaredoxin-like protein  (intracellular)

461. MNXR63986_i, EC 1.17.4.-
   UDP + a reduced NrdH glutaredoxin-like protein <-> H2O + dUDP + an oxidized NrdH glutaredoxin-like protein  (intracellular)

462. MNXR55552_i, EC 2.7.6.5
   H(+) + guanosine 3',5'-bis(diphosphate) + AMP <-> ATP + GDP(2-)  (intracellular)
   Genes: MetaCyc_GHIM_1246_MONOMER

463. MNXR19648_i, EC 3.1.21.2
   an AP(apurinic or apyrimidinic) site created by glycosylic bond cleavage <-> AP site removed from DNA  (intracellular)
   Genes: MetaCyc_GHIM_1427_MONOMER

464. MNXR37688_i, EC 6.2.1.26
   ADP + phosphate + 4-(2'-carboxyphenyl)-4-oxobutyryl-CoA <-> CoA + 2-succinatobenzoate + ATP  (intracellular)
   Genes: MetaCyc_GHIM_2758_MONOMER

465. MNXR24324_i, EC 3.1.13.1
   AMP + RNase II substrate with no poly-A tail <-> RNase II poly-A substrate mRNA  (intracellular)
   Genes: MetaCyc_GHIM_2756_MONOMER

466. MNXR63871_i
   ADP + single-stranded DNA + phosphate <-> a supercoiled duplex DNA + ATP  (intracellular)
   Genes: MetaCyc_GHIM_873_MONOMER or MetaCyc_GHIM_2143_MONOMER or MetaCyc_GHIM_3038_MONOMER

467. MNXR24434_i, EC 3.1.3.12
   trehalose-trans-methoxy-mono-mycolate + phosphate <-> 6-O-trans-methoxy-mycolyl-trehalose-6-phosphate + H2O  (intracellular)
   Genes: MetaCyc_GHIM_2735_MONOMER

468. MNXR62102_i, EC 2.5.1.17
   ATP + cob(I)yrinate a,c-diamide <-> adenosylcob(III)yrinate a,c-diamide + triphosphate(4-)  (intracellular)
   Genes: MetaCyc_GHIM_654_MONOMER or MetaCyc_GHIM_45_MONOMER or MetaCyc_GHIM_1351_MONOMER

469. MNXR24433_i, EC 3.1.3.12
   trehalose-cis-methoxy-mono-mycolate + phosphate <-> 6-O-cis-methoxy-mycolyl-trehalose-6-phosphate + H2O  (intracellular)
   Genes: MetaCyc_GHIM_2735_MONOMER

470. MNXR63447_i, EC 2.1.1.250
   H(+) + trimethylamine + a [Co(I) trimethylamine-specific corrinoid protein] <-> a [methyl-Co(III) trimethylamine-specific corrinoid protein] + dimethylaminium  (intracellular)
   Genes: MetaCyc_GHIM_35_MONOMER or MetaCyc_GHIM_64_MONOMER or MetaCyc_GHIM_3008_MONOMER

471. MNXR20666_i, EC 3.1.3.48
   H2O + a protein-L-tyrosine phosphate <-> a [protein]-L-tyrosine + phosphate  (intracellular)
   Genes: MetaCyc_GHIM_2964_MONOMER

472. MNXR24436_i, EC 3.1.3.12
   trehalose-trans-keto-mono-mycolate + phosphate <-> 6-O-trans-keto-mycolyl-trehalose-6-phosphate + H2O  (intracellular)
   Genes: MetaCyc_GHIM_2735_MONOMER

473. MNXR61873_i, EC 3.1.1.29
   H2O + N-substituted aminoacyl-tRNA <-> an N-substituted amino acid + polynucleotide  (intracellular)
   Genes: MetaCyc_GHIM_190_MONOMER

474. MNXR61750_i, EC 3.4.13.19
   dipeptide <-> 2 an L-amino acid  (intracellular)
   Genes: MetaCyc_GHIM_1324_MONOMER

475. MNXR37938_i, EC 3.4.19.-
   aspartate(1-) + an L-amino acid <-> β-aspartyl dipeptide + H2O  (intracellular)
   Genes: MetaCyc_GHIM_1392_MONOMER

476. MNXR62606_i, EC 3.1.1.29
   H2O + Asn-tRNA(Asn) <-> 2 H(+) + L-asparagine zwitterion + tRNA(Asn)  (intracellular)
   Genes: MetaCyc_GHIM_190_MONOMER

477. MNXR24432_i, EC 3.1.3.12
   alpha,alpha'-trehalose 6-mycolate + phosphate <-> 6-O-mycolyl-trehalose-6-phosphate + H2O  (intracellular)
   Genes: MetaCyc_GHIM_2735_MONOMER

478. MNXR49336_i, EC 5.2.1.8
   peptidylproline (ω = 180) <-> peptidylproline (ω = 0)  (intracellular)
   Genes: MetaCyc_GHIM_193_MONOMER or MetaCyc_GHIM_2934_MONOMER

479. aryl-sulfate sulfohydrolase, EC 3.1.6.1
   H(+) + phenol + sulfate <-> aryl sulfate + H2O  (intracellular)
   Genes: MetaCyc_GHIM_1453_MONOMER or MetaCyc_GHIM_2914_MONOMER

480. MNXR24435_i, EC 3.1.3.12
   trehalose-cis-keto-mono-mycolate + phosphate <-> 6-O-cis-keto-mycolyl-trehalose-6-phosphate + H2O  (intracellular)
   Genes: MetaCyc_GHIM_2735_MONOMER

481. Nucleoside-2',3'-cyclic-phosphate 3'-nucleotidohydrolase, EC 3.1.4.16
   H2O + a nucleoside 2',3'-cyclic phosphate <-> H(+) + nucleoside 3'-phosphate  (intracellular)
   Genes: MetaCyc_GHIM_1320_MONOMER

482. MNXR24228_i, EC 3.5.1.28
   GlcNAc-1,6-anhMurNAc-L-Ala-γ-D-Glu-DAP-D-Ala + H2O <-> N-acetyl-β-D-glucosamine(anhydrous)-N-acetylmuramate + L-alanyl-gamma-D-glutamyl-meso-diaminopimelate-D-alanine  (intracellular)
   Genes: MetaCyc_GHIM_360_MONOMER or MetaCyc_GHIM_2633_MONOMER

483. MNXR24087_i, EC 3.1.3.-
   H2O + a protein L-serine phosphate <-> a [protein]-L-serine + phosphate  (intracellular)
   Genes: MetaCyc_GHIM_267_MONOMER

484. MNXR19655_i, EC 3.1.22.4
   DNA combined with exogenous DNA to form a recombinational junction <-> resolution of recombinational junction formation of two intact strands  (intracellular)
   Genes: MetaCyc_GHIM_1942_MONOMER or MetaCyc_GHIM_1220_MONOMER

485. MNXR61838_i, EC 5.99.1.3
   ATP + double-stranded DNA <-> a negatively supercoiled DNA + ADP + phosphate  (intracellular)
   Genes: MetaCyc_GHIM_8_MONOMER or MetaCyc_GHIM_9_MONOMER

486. MNXR20040_i, EC 5.99.1.2
   a negatively supercoiled DNA <-> a relaxed DNA  (intracellular)
   Genes: MetaCyc_GHIM_1592_MONOMER

487. MNXR20475_i, EC 2.7.1.95
   H(+) + a kanamycin-3-phosphate + ADP <-> kanamycins + ATP  (intracellular)
   Genes: MetaCyc_GHIM_37_MONOMER or MetaCyc_GHIM_63_MONOMER

488. MNXR20028_i, EC 4.2.99.18
   a 3'-terminal unsaturated sugar + a 5'-phosphopolynucleotide <-> a DNA containing abasic site  (intracellular)
   Genes: MetaCyc_GHIM_2421_MONOMER

489. MNXR24138_i, EC 4.2.99.18
   a DNA containing a apyrimidinic site <-> a damaged DNA pyrimidine  (intracellular)
   Genes: MetaCyc_GHIM_2421_MONOMER

490. MNXR64194_i, EC 2.4.1.52
   a prenyl-P-P-GlcNAc-ManNAc-P-Gro-(P-Gro)m-(Glc)n + UDP <-> a prenyl-P-P-GlcNAc-ManNAc-P-Gro-(P-Gro)n + UDP-D-glucose(2-)  (intracellular)

491. MNXR24798_i, EC 2.7.8.12
   a prenyl-P-P-GlcNAc-ManNAc-P-Gro-(P-Gro)n + CDP-glycerol(2-) <-> a prenyl-P-P-GlcNAc-ManNAc-P-Gro-(P-Gro)n + CMP  (intracellular)

492. MNXR63367_i, EC 2.4.1.11
   a glucosylated glycogenin + UDP <-> a glucosylated glycogenin + UDP-D-glucose(2-)  (intracellular)
   Genes: MetaCyc_GHIM_2420_MONOMER

493. MNXR64193_i, EC 2.7.8.-
   H(+) + 6-O-(1-glycerylphosphonato)-N-acetyl-beta-D-mannosaminyl-(1->4)-N-acetyl-beta-D-glucosaminyl undecaprenyl diphosphate + CMP <-> N-acetyl-beta-D-mannosaminyl-(1->4)-N-acetyl-D-glucosaminyl undecaprenyl diphosphate + CDP-glycerol(2-)  (intracellular)

494. MNXR21687_i, EC 2.4.2.1
   5'-deoxy-5'-fluoroadenosine + phosphate <-> 5-fluoro-5-deoxy-D-ribose-1-phosphate + adenine  (intracellular)
   Genes: MetaCyc_GHIM_1705_MONOMER

495. MNXR21667_i, EC 2.4.2.1
   5'-chloro-5'-deoxyadenosine + phosphate <-> 5-chloro-5-deoxyribose 1-phosphate + adenine  (intracellular)
   Genes: MetaCyc_GHIM_1705_MONOMER

496. MNXR9339_i, EC 3.1.3.73
   H2O + adenosylcobalamin 5'-phosphate <-> adenosylcobalamin + phosphate  (intracellular)
   Genes: MetaCyc_GHIM_1354_MONOMER

497. MNXR19817_i, EC 3.2.2.24
   ADP-D-ribosyl-(dinitrogen reductase) <-> a dinitrogen reductase + ADP-D-ribose  (intracellular)
   Genes: MetaCyc_GHIM_1046_MONOMER

498. MNXR63859_i, EC 3.1.11.5
   double-stranded DNA <-> a 5'-phosphooligonucleotide  (intracellular)
   Genes: MetaCyc_GHIM_562_MONOMER or MetaCyc_GHIM_1034_MONOMER

499. MNXR24139_i, EC 3.2.2.23
   an AP(apurinic or apyrimidinic) site created by glycosylic bond cleavage <-> a damaged DNA (purine or pyrimidine)  (intracellular)
   Genes: MetaCyc_GHIM_991_MONOMER

500. MNXR21182_i
   4 H2O + 2 a peptidoglycan dimer (mycobacteria) <-> H(+) + a peptidoglycan with D,D cross-links (mycobacteria) + 4 D-alanine zwitterion + ω, mono-trans,octa-cis-decaprenyl diphosphate  (intracellular)
   Genes: MetaCyc_GHIM_1904_MONOMER

501. MNXR21372_i, EC 2.4.1.-
   H(+) + ω, mono-trans,octa-cis-decaprenyl diphosphate + a peptidoglycan dimer (mycobacteria) <-> 2 N-acetylglucosamine--N-acetylmuramyl-(pentapeptide) pyrophosphoryl-decaprenol  (intracellular)
   Genes: MetaCyc_GHIM_1904_MONOMER

502. MNXR21181_i
   4 H2O + 2 a peptidoglycan dimer (mycobacteria) <-> H(+) + a peptidoglycan with L,D cross-links (mycobacteria) + 4 D-alanine zwitterion + ω, mono-trans,octa-cis-decaprenyl diphosphate  (intracellular)

503. MNXR62358_i, EC 3.4.16.4
   H(+) + a peptidoglycan with D,D cross-link (E. faecium) + 4 D-alanine zwitterion + Undecaprenyl diphosphate <-> 2 a peptidoglycan dimer (E. faeciums) + 3 H2O  (intracellular)
   Genes: MetaCyc_GHIM_1432_MONOMER or MetaCyc_GHIM_1700_MONOMER or MetaCyc_GHIM_2248_MONOMER

504. MNXR62357_i, EC 2.4.1.129
   H(+) + a peptidoglycan dimer (E. faeciums) + Undecaprenyl diphosphate <-> 2 N-acetylmuramoyl-L-alanyl-D-isoglutaminyl-N-(β-D-asparaginyl)-L-lysyl-D-alanyl-D-alanine-diphosphoundecaprenyl-N-acetylglucosamine  (intracellular)
   Genes: MetaCyc_GHIM_1829_MONOMER or MetaCyc_GHIM_1933_MONOMER or MetaCyc_GHIM_2214_MONOMER or MetaCyc_GHIM_2596_MONOMER

505. MNXR62348_i, EC 3.4.16.4
   a peptidoglycan dimer (meso-diaminopimelate containing) + 2 H2O <-> a peptidoglycan with D,D cross-links (meso-diaminopimelate containing) + 2 D-alanine zwitterion + Undecaprenyl diphosphate  (intracellular)
   Genes: MetaCyc_GHIM_1432_MONOMER or MetaCyc_GHIM_1700_MONOMER or MetaCyc_GHIM_2248_MONOMER

506. MNXR62278_i, EC 3.4.16.4
   H(+) + a peptidoglycan with D,D cross-link (S. aureus) + 4 D-alanine zwitterion + Undecaprenyl diphosphate <-> 2 a peptidoglycan dimer (S. aureus) + 3 H2O  (intracellular)
   Genes: MetaCyc_GHIM_1432_MONOMER or MetaCyc_GHIM_1700_MONOMER or MetaCyc_GHIM_2248_MONOMER

507. MNXR62347_i, EC 2.4.1.129
   H(+) + a peptidoglycan dimer (S. aureus) + Undecaprenyl diphosphate <-> 2 undecaprenyldiphospho-N-acetyl-(N-acetylglucosaminyl)muramoyl-L-alanyl-D-isoglutaminyl-(glycyl)5-L-lysyl-D-alanyl-D-alanine  (intracellular)
   Genes: MetaCyc_GHIM_1829_MONOMER or MetaCyc_GHIM_1933_MONOMER or MetaCyc_GHIM_2214_MONOMER or MetaCyc_GHIM_2596_MONOMER

508. MNXR19851_i, EC 3.4.16.4
   D-alanine zwitterion + a N-acetylglucosamine--N-acetylmuramyl-(tetrapeptide) pyrophosphoryl-undecaprenol <-> a lipid II + H2O  (intracellular)
   Genes: MetaCyc_GHIM_1432_MONOMER or MetaCyc_GHIM_1700_MONOMER or MetaCyc_GHIM_2248_MONOMER

509. MNXR62356_i, EC 3.4.16.-
   H(+) + a peptidoglycan tetramer with L,D cross-links (L-lys-D-Asn-L-Lys) + 4 D-alanine zwitterion + Undecaprenyl diphosphate <-> 2 a peptidoglycan dimer (tetrapeptide) + 3 H2O  (intracellular)

510. MNXR35070_i, EC 3.4.17.14
   D-alanine zwitterion + UDP-N-acetylmuramoyl-L-alanyl-γ-D-glutamyl-L-lysyl-D-alanine <-> UDP-N-acetylmuramoyl-L-alanyl-gamma-D-glutamyl-L-lysyl-D-alanyl-D-alanine(3-) + H2O  (intracellular)

511. MNXR26369_i, EC 6.3.2.10
   H(+) + UDP-N-acetylmuramoyl-L-alanyl-gamma-D-glutamyl-L-lysyl-D-alanyl-D-alanine(3-) + ADP + phosphate <-> ATP + D-alanyl-D-alanine + UDP-N-acetylmuramoyl-L-alanyl-D-gamma-glutamyl-L-lysine(3-)  (intracellular)
   Genes: MetaCyc_GHIM_2212_MONOMER

512. MNXR61525_i, EC 2.4.1.129
   undecaprenyldiphosphonato-N-acetyl-(N-acetylglucosaminyl)muramoyl-L-alanyl-gamma-D-glutamyl-L-lysyl-D-alanyl-D-alanine + peptidoglycan <-> peptidoglycan + Undecaprenyl diphosphate  (intracellular)
   Genes: MetaCyc_GHIM_1829_MONOMER or MetaCyc_GHIM_1933_MONOMER or MetaCyc_GHIM_2214_MONOMER or MetaCyc_GHIM_2596_MONOMER

513. MNXR63920_i, EC 2.4.1.129
   H(+) + a peptidoglycan dimer (meso-diaminopimelate containing) + Undecaprenyl diphosphate <-> 2 N-acetylmuramoyl-L-alanyl-D-glutamyl-meso-2,6-diaminopimelyl-D-alanyl-D-alanine-diphosphoundecaprenyl-N-acetylglucosamine  (intracellular)
   Genes: MetaCyc_GHIM_1829_MONOMER or MetaCyc_GHIM_1933_MONOMER or MetaCyc_GHIM_2214_MONOMER or MetaCyc_GHIM_2596_MONOMER

514. MNXR24190_i, EC 6.5.1.-
   a 3' half-tRNA molecule with a hydroxyl on its 5' end <-> a ligated tRNA  (intracellular)
   Genes: MetaCyc_GHIM_2360_MONOMER

515. MNXR63873_i, EC 2.7.7.-
   single-stranded DNA <-> a short RNA Segment  (intracellular)
   Genes: MetaCyc_GHIM_2356_MONOMER

516. MNXR63856_i
   sn-glycerol 1-phosphate(2-) + a diacylglycerol prolipoprotein <-> a prolipoprotein + sn-glycerol 3-phosphate(2-)  (intracellular)
   Genes: MetaCyc_GHIM_757_MONOMER or MetaCyc_GHIM_2320_MONOMER

517. MNXR19964_i, EC 3.5.1.98
   N(6)-acetyl-L-lysine zwitterion + a deacetylated histone <-> an acetylated histone  (intracellular)
   Genes: MetaCyc_GHIM_1532_MONOMER

518. MNXR23438_i
   H2O + 7H-purine <-> 2 H(+) + 8-hydroxypurine  (intracellular)

519. MNXR23439_i
   H2O + 8-hydroxypurine <-> 6,8-dihydroxypurine  (intracellular)

520. MNXR23436_i
   H2O + hypoxanthine <-> 6,8-dihydroxypurine  (intracellular)

521. MNXR63612_i
   H2O + 6,8-dihydroxypurine <-> 4 H(+) + urate  (intracellular)

522. MNXR10991_i, EC 3.5.2.2
   H(+) + N-carbamoylglycine <-> hydantoin + H2O  (intracellular)
   Genes: MetaCyc_GHIM_1531_MONOMER

523. MNXR24206_i, EC 2.7.7.-
   an insertion sequence element IS30 <-> an insertion sequence IS30 with integrated transposon  (intracellular)
   Genes: MetaCyc_GHIM_1502_MONOMER

524. MNXR49662_i, EC 3.2.1.4
   cellodextrin <-> cellulose + H2O  (intracellular)
   Genes: MetaCyc_GHIM_1430_MONOMER

525. MNXR20037_i, EC 5.3.3.14
   a cis-Δ3-decenoyl-[acp] <-> a trans-Δ2-decenoyl-[acp]  (intracellular)

526. MNXR61487_i, EC 2.1.1.63
   a DNA containing 6-O-methylguanine + peptidyl-cysteine <-> DNA (without 6-O-methylguanine) + a protein-S-methyl-L-cysteine  (intracellular)
   Genes: MetaCyc_GHIM_806_MONOMER

527. BIOMASS_REACTION
   glycine + L-tyrosine zwitterion + L-aspartate(1-) + L-lysinium(1+) + L-threonine zwitterion + L-isoleucine zwitterion + L-leucine zwitterion + L-valine zwitterion + L-argininium(1+) + L-asparagine zwitterion + glutamate(1-) + L-glutamine zwitterion + L-proline + L-histidine zwitterion + L-alanine zwitterion + L-serine + L-cysteine zwitterion + L-methionine zwitterion + L-phenylalanine + L-tryptophan zwitterion + AMP + GMP(3-) + CMP + UMP(2-) + dAMP + dGMP(2-) + dCMP(2-) + dTMP + glycogen + ATP -> ADP + phosphate + biomass  (biomass)

528. ATP:protein phosphotransferase, EC 2.7.1.13, 2.7.11.1, 2.7.11.10, 2.7.11.11, 2.7.11.12, 2.7.11.13, 2.7.11.17, 2.7.11.21, 2.7.11.22, 2.7.11.24, 2.7.11.25, 2.7.11.30, 2.7.11.8, 2.7.11.9, 2.7.12.1, 2.7.12.2
   ATP + protein polypeptide chain <-> a phosphoprotein + ADP  (intracellular)
   Genes: MetaCyc_GHIM_820_MONOMER or MetaCyc_GHIM_2020_MONOMER or MetaCyc_GHIM_2036_MONOMER or MetaCyc_GHIM_1698_MONOMER

529. Phosphoprotein phosphohydrolase, EC 3.1.3.16
   H2O + a phosphoprotein <-> protein polypeptide chain + phosphate  (intracellular)
   Genes: MetaCyc_GHIM_216_MONOMER or MetaCyc_GHIM_1831_MONOMER or MetaCyc_GHIM_2484_MONOMER